Naphthalene degradation in Burkholderia cenocepacia (strain HI2424)
Subsystem of Path2Models BMID000000141155, a genome-scale metabolic model of Burkholderia cenocepacia (strain HI2424). It holds 6 reactions and 7 genes.
The model assigns no subsystems; reactions are grouped by the KEGG pathway of their KEGG reaction, so a group may be only a fragment of its pathway. Arrows are two-way because the pipeline did not curate directions.

- 2 H(+) + NADH(2-) + salicylate + dioxygen ⇌ CO(2) + catechol + H2O + NAD(+) in the intracellular. salicylate,NADH:oxygen oxidoreductase (1-hydroxylating, decarboxylating) (EC 1.14.13.1), encoded by Bcen2424_4148 or MetaCyc_GHR7_4116_MONOMER or MetaCyc_GHR7_4222_MONOMER.
- H(+) + H(+) + NADH(2-) + dioxygen + 3-methylsalicylate ⇌ 3-methylcatechol + CO(2) + H2O + NAD(+) in the intracellular. salicylate,NADH:oxygen oxidoreductase (1-hydroxylating,decarboxylating) (EC 1.14.13.1), encoded by Bcen2424_4148.
- H(+) + H(+) + NADH(2-) + dioxygen + 4-Hydroxymethylsalicylate ⇌ 4-Hydroxymethylcatechol + CO(2) + H2O + NAD(+) in the intracellular. salicylate,NADH:oxygen oxidoreductase (1-hydroxylating,decarboxylating) (EC 1.14.13.1), encoded by Bcen2424_4148.
- 2 H(+) + NADH(2-) + dioxygen + 4-methylsalicylate ⇌ CO(2) + H2O + NAD(+) + 4-methylcatechol in the intracellular. salicylate,NADH:oxygen oxidoreductase (1-hydroxylating,decarboxylating) (EC 1.14.13.1), encoded by Bcen2424_4148 or MetaCyc_GHR7_4116_MONOMER or MetaCyc_GHR7_4222_MONOMER.
- H(+) + NADH(2-) + 1-naphthaldehyde ⇌ (1-naphthyl)methanol + NAD(+) in the intracellular. 1-hydroxymethylnaphthalene:NAD+ oxidoreductase (EC 1.1.1.1), encoded by Bcen2424_2604 or Bcen2424_3424 or Bcen2424_4006 or Bcen2424_4438.
- H(+) + NADH(2-) + 2-naphthaldehyde ⇌ (2-naphthyl)methanol + NAD(+) in the intracellular. (2-naphthyl)methanol:NAD+ oxidoreductase (EC 1.1.1.1, 1.1.1.90), encoded by Bcen2424_2604 or Bcen2424_3424 or Bcen2424_4006 or Bcen2424_4438.